Tyrosine metabolism in Enterococcus faecalis UAA903
Subsystem of AGORA2 Enterococcus faecalis UAA903, a genome-scale metabolic model of Enterococcus faecalis UAA903, version 2.01. It holds 5 reactions and 7 genes.

1. 3-Hydroxy-L-Tyrosine Carboxy-Lyase (3HLYTCL), EC 4.1.1.28
   L-dopa + H+ → CO2 + Dopamine  (cytosol)
   Genes: 1157372.3.426.peg

2. prephenate dehydrogenase (PPND), EC 1.3.1.12
   NAD+ + Prephenate → 3-(4-hydroxyphenyl)pyruvate + CO2 + NADH  (cytosol)
   Genes: 1157372.3.1463_15.peg

3. Tyrosine Transaminase (TYRTA), EC 2.6.1.1, 2.6.1.5, 2.6.1.57, 2.6.1.9
   2-Oxoglutarate + L-tyrosine ⇌ 3-(4-hydroxyphenyl)pyruvate + L-glutamate  (cytosol)
   Genes: 1157372.3.1594_18.peg or 1157372.3.170_21.peg or 1157372.3.1974_21.peg or 1157372.3.678_21.peg

4. PrephenateNADP+ oxidoreductase(decarboxylating) (PPND2), EC 1.3.1.13
   NADP+ + Prephenate → 3-(4-hydroxyphenyl)pyruvate + CO2 + NADPH  (cytosol)
   Genes: SCK_RS10715

5. L-Tyrosine Carboxy-Lyase (TYRCBOX), EC 4.1.1.25, 4.1.1.28
   H+ + L-tyrosine → CO2 + Tyramine  (cytosol)
   Genes: 1157372.3.426.peg